Cardiolipin Biosynthesis CL(22:6(4Z,7Z,10Z,13Z,16Z,19Z)/14:0/18:1(9Z)/22:5(7Z,10Z,13Z,16Z,19Z)) (SMP0230005)

Organism: Homo sapiens
Category: Metabolite Pathway / Metabolic

Description:
Cardiolipin (CL) is an important component of the inner mitochondrial membrane where it constitutes about 20% of the total lipid composition. It is essential for the optimal function of numerous enzymes that are involved in mitochondrial energy metabolism (Wikipedia). Cardiolipin biosynthesis occurs mainly in the mitochondria, but there also exists an alternative synthesis route for CDP-diacylglycerol that takes place in the endoplasmic reticulum. This second route may supplement this pathway. All membrane-localized enzymes are coloured dark green in the image. First, dihydroxyacetone phosphate (or glycerone phosphate) from glycolysis is used by the cytosolic enzyme glycerol-3-phosphate dehydrogenase [NAD(+)] to synthesize sn-glycerol 3-phosphate. Second, the mitochondrial outer membrane enzyme glycerol-3-phosphate acyltransferase esterifies an acyl-group to the sn-1 position of sn-glycerol 3-phosphate to form 1-acyl-sn-glycerol 3-phosphate (lysophosphatidic acid or LPA). Third, the enzyme 1-acyl-sn-glycerol-3-phosphate acyltransferase converts LPA into phosphatidic acid (PA or 1,2-diacyl-sn-glycerol 3-phosphate) by esterifying an acyl-group to the sn-2 position of the glycerol backbone. PA is then transferred to the inner mitochondrial membrane to continue cardiolipin synthesis. Fourth, magnesium-dependent phosphatidate cytidylyltransferase catalyzes the conversion of PA into CDP-diacylglycerol. Fifth, CDP-diacylglycerol--glycerol-3-phosphate 3-phosphatidyltransferase synthesizes phosphatidylglycerophosphate (PGP). Sixth, phosphatidylglycerophosphatase and protein-tyrosine phosphatase dephosphorylates PGP to form phosphatidylglycerol (PG). Last, cardiolipin synthase catalyzes the synthesis of cardiolipin by transferring a phosphatidyl group from a second CDP-diacylglycerol to PG. It requires a divalent metal cation cofactor.

Proteins:
Glycerol-3-phosphate dehydrogenase [NAD(+)], cytoplasmic (GPD1, P21695); 1-Acyl-sn-glycerol-3-phosphate acyltransferase epsilon (AGPAT5, Q9NUQ2); Phosphatidate cytidylyltransferase 2 (CDS2, O95674); CDP-diacylglycerol--glycerol-3-phosphate 3-phosphatidyltransferase, mitochondrial (PGS1, Q32NB8); Phosphatidylglycerophosphatase and protein-tyrosine phosphatase 1 (PTPMT1, Q8WUK0); Cardiolipin synthase (CRLS1, Q9UJA2); Glycerol-3-phosphate acyltransferase

Genes in the diagram:
GPAM

Metabolites:
CDP-DG(18:1(9Z)/22:5(7Z,10Z,13Z,16Z,19Z)); Coenzyme A; Cytidine monophosphate; Cytidine triphosphate; Dihydroxyacetone phosphate; Docosahexaenoyl-CoA; Glycerol 3-phosphate; Hydrogen Ion; LysoPA(22:6(4Z,7Z,10Z,13Z,16Z,19Z)/0:0); NAD; NADH; PA(22:6(4Z,7Z,10Z,13Z,16Z,19Z)/14:0); PG(16:0/16:0); Phosphate; Pyrophosphate; Tetradecanoyl-CoA ; Water

Reactions among these elements:
1. Dihydroxyacetone phosphate + NADH => Glycerol 3-phosphate + NAD; catalysed by Glycerol-3-phosphate dehydrogenase [NAD(+)], cytoplasmic (GPD1)
2. Docosahexaenoyl-CoA + Glycerol 3-phosphate => Coenzyme A + LysoPA(22:6(4Z,7Z,10Z,13Z,16Z,19Z)/0:0); catalysed by Glycerol-3-phosphate acyltransferase (GPAM)

References:
PMID 16678169, PMID 21173190, PMID 22409430, PMID 16460752, PMID 24549054, PMID 7772607, PMID 14702039, PMID 17974005